AGORA2 Escherichia coli KTE113: Sulfur metabolism
Organism: Escherichia coli KTE113
15 reactions and 22 genes.

1. S-Alkyl-L-cysteine S-oxide alkyl-sulfenate-lyase (ACOASL)
   S-Alkyl-L-cysteine S-oxide <-> 2-aminoacrylic acid + Alkyl sulfenate  (cytosol)
   Genes: WP_001314161.1 or WIE_RS06845

2. Adenosine phosphosulfate reductase (Menaquinol) (APSRmq), EC 1.8.4.8
   Menaquinol 8 + Phosphoadenosine phosphosulfate -> 2 proton + Menaquinone 8 + adenosine 3,5-bismonophosphate(4-) + Sulfite  (cytosol)
   Genes: 1169377.3.3166_12.peg

3. 3-Phosphoadenylylsulfate:triglucosyl-1-O-alkyl-2-O-acylglycerol 6-sulfotransferase (TGAAGST)
   alpha-D-Glucosyl-1,6-alpha-D-glucosyl-1,6-alpha-D-glucosyl-1,3-1-O- alkyl-2-O-acylglycerol + Phosphoadenosine phosphosulfate <-> 6-Sulfo-alpha-D-glucosyl-1,6-alpha-D-glucosyl-1,6-alpha-D-glucosyl- 1,3-1-O-alkyl-2-O-acylglycerol + proton + adenosine 3,5-bismonophosphate(4-)  (cytosol)
   Genes: WP_000459865.1

4. sulfite reductase (NADPH2) (SULRi), EC 1.8.1.2
   5 proton + 3 Nicotinamide adenine dinucleotide phosphate - reduced + Sulfite -> 3 Water + Hydrogen sulfide + 3 Nicotinamide adenine dinucleotide phosphate  (cytosol)
   Genes: 1169377.3.3167_14.peg or 1169377.3.3168_15.peg

5. Thiosulfate thiol sulfurtransferase (TSULST)
   2 Reduced glutathione + thiosulfate(2-) <-> Oxidized glutathione + Hydrogen sulfide + Sulfite  (cytosol)
   Genes: WP_000144575.1

6. Thiosulfate Sulfurtransferase (THSFST), EC 2.8.1.1
   hydrogen cyanide + thiosulfate(2-) <-> proton + Sulfite + thiocyanate  (cytosol)
   Genes: WIE_RS04765

7. thiol-containing-reductant:hydroperoxide oxidoreductase (H2O2OR)
   2 Aryl thiol + Hydroperoxide <-> Water + alcohol + Oxidized thiol-containing reductant (R-S-S-R)  (cytosol)
   Genes: WP_001068682.1

8. 2-mercaptoethanesulfonate,acetoacetate:NADP+ oxidoreductase (MESAAOR)
   Acetoacetate + Coenzyme M + Nicotinamide adenine dinucleotide phosphate <-> Carbon dioxide + Nicotinamide adenine dinucleotide phosphate - reduced + 2-(2-Oxopropylthio)ethanesulfonate  (cytosol)
   Genes: WP_000537432.1

9. S-Methyl-3-phospho-1-thio-D-glycerate phosphohydrolase (MPTGPH)
   Water + S-Methyl-3-phospho-1-thio-D-glycerate <-> proton + S-Methyl-1-thio-D-glycerate + hydrogenphosphate  (cytosol)
   Genes: WIE_RS04960 or WP_001031712.1

10. Sulfoacetaldehyde acetyltransferase (SACALDACT), EC 2.3.3.15
   hydrogenphosphate + Sulfoacetaldehyde -> Acetyl phosphate + proton + Sulfite  (cytosol)
   Genes: WIE_RS20330 or WP_001285889.1

11. Sulfate adenyltransferase (SADT2), EC 2.7.7.4
   ATP + GTP + Water + sulfate -> 5-adenylyl sulfate(2-) + GDP + hydrogenphosphate + Diphosphate  (cytosol)
   Genes: (WIE_RS08280 or WP_000372392.1) and WIE_RS08285

12. Taurine dioxygenase (TAUDO), EC 1.14.11.17
   2-Oxoglutarate + O2 + Taurine -> Aminoacetaldehyde + Carbon dioxide + proton + Sulfite + Succinate  (cytosol)
   Genes: WIE_RS20085

13. FMN-dependent monooxygenase taurine (TFMO2)
   Reduced FMN + O2 + Taurine -> Aminoacetaldehyde + FMN + Water + proton + Sulfite  (cytosol)
   Genes: WIE_RS16825 or WP_000055976.1

14. AMP,sulfite:thioredoxin-disulfide oxidoreductase(adenosine-5-phosphosulfate-forming) (PAAMOR), EC 1.8.4.10
   Water + Phosphoadenosine phosphosulfate + Reduced thioredoxin -> AMP + 2 proton + hydrogenphosphate + Sulfite + Oxidized thioredoxin  (cytosol)
   Genes: WIE_RS08265 and unknown gene

15. Thioredoxin reductase (EC 1.8.1.9) (TRDRr)
   proton + Nicotinamide adenine dinucleotide phosphate - reduced + Oxidized thioredoxin <-> Nicotinamide adenine dinucleotide phosphate + Reduced thioredoxin  (cytosol)
   Genes: WIE_RS17040